One subsystem of SRR9205939.asm1 (Gibbons-Lab/2021_microbiome_course_data), a genome-scale metabolic model of an organism or community that the file does not name: 22 reactions and 20 genes.
The model file names no subsystems; reactions are grouped by the subsystem or pathway that their identifiers have in BiGG, VMH, KEGG or MetaCyc, so a group may be only a fragment of its pathway.

1. L 3 aminoisobutyrate transaminase
   L-Alanine + (S)-Methylmalonate semialdehyde ⇌ L-3-Amino-isobutanoate + Pyruvate  (cytosol)
   Genes: k141_40_6

2. 2-aceto-2-hydroxybutanoate synthase, EC 2.2.1.6
   2-Oxobutanoate + H+ + Pyruvate → (S)-2-Aceto-2-hydroxybutanoate + CO2  (cytosol)
   Genes: k141_5_18 or k141_62_8 or k141_89_58 or (k141_5_18 and k141_89_58)

3. Ketol-acid reductoisomerase (2-Acetolactate), EC 1.1.1.86
   (S)-2-Aceto-2-hydroxybutanoate + H+ + NADPH ⇌ (R)-2,3-Dihydroxy-3-methylpentanoate + NADP+  (cytosol)
   Genes: k141_89_61

4. Dihydroxy-acid dehydratase (2,3-dihydroxy-3-methylpentanoate), EC 4.2.1.9
   (R)-2,3-Dihydroxy-3-methylpentanoate → (S)-3-Methyl-2-oxopentanoate + H2O  (cytosol)
   Genes: k141_89_57

5. Isoleucine transaminase, EC 2.6.1.42
   2-Oxoglutarate + L-Isoleucine ⇌ (S)-3-Methyl-2-oxopentanoate + L-Glutamate  (cytosol)
   Genes: k141_77_69

6. Leucine transaminase, EC 2.6.1.42, 2.6.1.6, 2.6.1.67
   2-Oxoglutarate + L-Leucine ⇌ 4-Methyl-2-oxopentanoate + L-Glutamate  (cytosol)
   Genes: k141_77_69

7. Valine transaminase, EC 2.6.1.42, 2.6.1.6
   2-Oxoglutarate + L-Valine ⇌ 3-Methyl-2-oxobutanoate + L-Glutamate  (cytosol)
   Genes: k141_77_69 or k141_86_44

8. 2-isopropylmalate synthase, EC 2.3.3.13
   3-Methyl-2-oxobutanoate + Acetyl-CoA + H2O → 3-Carboxy-3-hydroxy-4-methylpentanoate + CoA + H+  (cytosol)
   Genes: k141_98_2 or k141_98_5

9. 2-isopropylmalate hydratase, EC 4.2.1.33
   2-Isopropylmaleate + H2O ⇌ 3-Carboxy-3-hydroxy-4-methylpentanoate  (cytosol)
   Genes: k141_98_3 or k141_98_4 or (k141_98_3 and k141_98_4)

10. Valine-pyruvate aminotransferase, EC 2.6.1.66
   3-Methyl-2-oxobutanoate + L-Alanine ⇌ Pyruvate + L-Valine  (cytosol)
   Genes: k141_56_85

11. Acetolactate synthase, EC 2.2.1.6
   H+ + 2 Pyruvate → (S)-2-Acetolactate + CO2  (cytosol)
   Genes: k141_5_18 or k141_62_8 or k141_89_58 or (k141_5_18 and k141_89_58)

12. Ketol-acid reductoisomerase (2,3-dihydroxy-3-methylbutanoate), EC 1.1.1.383, 1.1.1.86
   (R)-2,3-Dihydroxy-3-methylbutanoate + NADP+ ⇌ (S)-2-Acetolactate + H+ + NADPH  (cytosol)
   Genes: k141_89_61

13. Acyl CoA dehydrogenase  isobutyryl CoA, EC 1.3.99.2
   2 Isobutyryl-CoA + O2 → 2 2-Methylprop-2-enoyl-CoA + 2 H2O  (cytosol)
   Genes: k141_98_55

14. Dihydroxy-acid dehydratase (2,3-dihydroxy-3-methylbutanoate), EC 4.2.1.9
   (R)-2,3-Dihydroxy-3-methylbutanoate → 3-Methyl-2-oxobutanoate + H2O  (cytosol)
   Genes: k141_89_57

15. IBHH
   2 methylbutyraldehyde + NADH ⇌ H+ + Isobutanol + NAD+  (cytosol)
   Genes: k141_96_86

16. 3-isopropylmalate dehydrogenase, EC 1.1.1.85
   3-Carboxy-2-hydroxy-4-methylpentanoate + NAD+ → 3-Carboxy-4-methyl-2-oxopentanoate + H+ + NADH  (cytosol)
   Genes: k141_89_64 or k141_98_6

17. 2-Oxo-4-methyl-3-carboxypentanoate decarboxylation, EC 1.1.1.85
   3-Carboxy-4-methyl-2-oxopentanoate + H+ → 4-Methyl-2-oxopentanoate + CO2  (cytosol)
   Genes: k141_89_64 or k141_98_6 (can also be spontaneous)

18. 3-isopropylmalate dehydratase, EC 4.2.1.33
   3-Carboxy-2-hydroxy-4-methylpentanoate ⇌ 2-Isopropylmaleate + H2O  (cytosol)
   Genes: k141_98_3 or k141_98_4 or (k141_98_3 and k141_98_4)

19. Isovaleryl CoA synthetase
   3-Methylbutanoic acid + ATP + CoA → AMP + Isovaleryl-CoA + Diphosphate  (cytosol)
   Genes: k141_76_42

20. MB2CFO
   FAD + 2-methylbutanoyl-CoA → Trans-2-Methylbut-2-enoyl-CoA + FADH2 + 4 H+  (cytosol)
   Genes: k141_98_55

21. L-threonine deaminase, EC 4.3.1.19
   L-Threonine → 2-Oxobutanoate + Ammonium  (cytosol)
   Genes: k141_6_16 or k141_80_149 or k141_89_58

22. Isoleucine biosynthesi step i
   2-Oxobutanoate + Hydroxy ethyl Thiamin diphosphate → (S)-2-Aceto-2-hydroxybutanoate + Thiamine diphosphate  (cytosol)
   Genes: k141_89_58

Subsystem: Valine, leucine, and isoleucine metabolism